Gut microbiome atlas model msp_0376: Fatty acid biosynthesis
Organism: [Bacteroides] pectinophilus (metagenomic species pangenome msp_0376)
48 reactions.
The model file names no subsystems; reactions are grouped by the subsystem or pathway that their identifiers have in BiGG, VMH, KEGG or MetaCyc, so a group may be only a fragment of its pathway.

1. Acetyl-CoA:carbon-dioxide ligase (ADP-forming), EC 6.4.1.2
   ATP + Acetyl-CoA + H2CO3 <=> ADP + Phosphate + H+ + Malonyl-CoA  (cytosol)

2. malonyl-ACP:[acyl-carrier-protein] transferase, EC 2.3.1.0, 2.3.1.39, 2.3.1.85, 2.3.1.86
   Malonyl-CoA + ACP <=> CoA + Malonyl-acyl-carrierprotein-  (cytosol)

3. Octanoyl-[acyl-carrier protein]:malonyl-[acyl-carrier-protein], EC 2.3.1.41, 2.3.1.85, 2.3.1.86, 2.3.1.179, 2.3.1.180
   H+ + Octanoyl-ACP + Malonyl-acyl-carrierprotein- => CO2 + 3-oxodecanoyl-acp + ACP  (cytosol)

4. (3R)-3-Hydroxydecanoyl-[acyl-carrier-protein]:NADP+ oxidoreductase, EC 1.1.1.100, 2.3.1.85, 2.3.1.86
   NADPH + H+ + 3-oxodecanoyl-acp => NADP + (R)-3-Hydroxydecanoyl-[acyl-carrier protein]  (cytosol)

5. (3R)-3-Hydroxybutanoyl-[acyl-carrier-protein] hydro-lyase, EC 2.3.1.85, 2.3.1.86, 4.2.1.58, 4.2.1.60, 4.2.1.61
   (R)-3-Hydroxydecanoyl-[acyl-carrier protein] <=> H2O + (2E)-Decenoyl-[acp]  (cytosol)

6. Decanoyl-[acyl-carrier protein]:malonyl-CoA, EC 1.3.1.9, 2.3.1.86
   NADH + H+ + (2E)-Decenoyl-[acp] => NAD + Decanoyl-ACP  (cytosol)

7. Decanoyl-[acyl-carrier protein]:malonyl-[acyl-carrier-protein], EC 2.3.1.41, 2.3.1.85, 2.3.1.86, 2.3.1.179, 2.3.1.180
   H+ + Decanoyl-ACP + Malonyl-acyl-carrierprotein- => CO2 + 3-oxododecanoyl-acp + ACP  (cytosol)

8. (3R)-3-Hydroxydodecanoyl-[acyl-carrier-protein]:NADP+ oxidoreductase, EC 1.1.1.100, 2.3.1.85, 2.3.1.86
   NADPH + H+ + 3-oxododecanoyl-acp => NADP + D-3-Hydroxydodecanoyl-[acp]  (cytosol)

9. (3R)-3-Hydroxybutanoyl-[acyl-carrier-protein] hydro-lyase, EC 2.3.1.85, 2.3.1.86, 4.2.1.58, 4.2.1.60, 4.2.1.61
   D-3-Hydroxydodecanoyl-[acp] <=> H2O + (2E)-Dodecenoyl-[acp]  (cytosol)

10. Dodecanoyl-[acyl-carrier protein]:malonyl-CoA, EC 1.3.1.9, 2.3.1.86
   NADH + H+ + (2E)-Dodecenoyl-[acp] => NAD + Dodecanoyl-ACP  (cytosol)

11. dodecanoyl-[acyl-carrier-protein]:malonyl-[acyl-carrier-protein], EC 2.3.1.41, 2.3.1.85, 2.3.1.86, 2.3.1.179, 2.3.1.180
   H+ + Dodecanoyl-ACP + Malonyl-acyl-carrierprotein- => CO2 + 3-oxotetradecanoyl-acp + ACP  (cytosol)

12. (3R)-3-Hydroxytetradecanoyl-[acyl-carrier-protein]:NADP+, EC 1.1.1.100, 2.3.1.85, 2.3.1.86
   NADPH + H+ + 3-oxotetradecanoyl-acp => NADP + HMA  (cytosol)

13. (3R)-3-Hydroxypalmitoyl-[acyl-carrier-protein] hydro-lyase, EC 2.3.1.85, 2.3.1.86, 4.2.1.61
   HMA <=> H2O + (2E)-Tetradecenoyl-[acp]  (cytosol)

14. Tetradecanoyl-[acyl-carrier protein]:malonyl-CoA, EC 1.3.1.9, 2.3.1.86
   NADH + H+ + (2E)-Tetradecenoyl-[acp] => NAD + Myristoyl-ACP  (cytosol)

15. Tetradecanoyl-[acyl-carrier protein]:malonyl-[acyl-carrier-protein], EC 2.3.1.41, 2.3.1.85, 2.3.1.86, 2.3.1.179, 2.3.1.180
   H+ + Myristoyl-ACP + Malonyl-acyl-carrierprotein- => CO2 + 3-oxohexadecanoyl-acp + ACP  (cytosol)

16. (3R)-3-Hydroxypalmitoyl-[acyl-carrier-protein]:NADP+ oxidoreductase, EC 1.1.1.100, 2.3.1.85, 2.3.1.86
   NADPH + H+ + 3-oxohexadecanoyl-acp => NADP + R-3-hydroxypalmitoyl-acyl-carrierprotein-  (cytosol)

17. (3R)-3-Hydroxypalmitoyl-[acyl-carrier-protein] hydro-lyase, EC 2.3.1.85, 2.3.1.86, 4.2.1.61
   R-3-hydroxypalmitoyl-acyl-carrierprotein- <=> H2O + (2E)-Hexadecenoyl-[acp]  (cytosol)

18. Hexadecanoyl-[acyl-carrier protein]:malonyl-CoA, EC 1.3.1.9, 2.3.1.86
   NADH + H+ + (2E)-Hexadecenoyl-[acp] => NAD + hexadecanoyl-acp  (cytosol)

19. Oleoyl-[acyl-carrier-protein] hydrolase, EC 2.3.1.85, 3.1.2.14
   H2O + hexadecanoyl-acp => H+ + Palmitate + ACP  (cytosol)

20. Palmitate:CoA ligase (AMP-forming), EC 6.2.1.3
   ATP + CoA + H+ + Palmitate => PPi + AMP + Palmitoyl-CoA  (cytosol)

21. Hexadecanoyl-[acyl-carrier protein:malonyl-CoA, EC 1.3.1.10, 2.3.1.85
   NADPH + H+ + (2E)-Hexadecenoyl-[acp] => NADP + hexadecanoyl-acp  (cytosol)

22. fatty-acyl-ACP hydrolase, EC 3.1.2.14
   H2O + Myristoyl-ACP => H+ + Myristic acid + ACP  (cytosol)

23. Tetradecanoyl-[acyl-carrier protein]:malonyl-CoA, EC 1.3.1.10, 2.3.1.85
   NADPH + H+ + (2E)-Tetradecenoyl-[acp] => NADP + Myristoyl-ACP  (cytosol)

24. Dodecanoyl-[acyl-carrier-protein] hydrolase, EC 3.1.2.21, 3.1.2.14
   H2O + Dodecanoyl-ACP => H+ + ddca + ACP  (cytosol)

25. Dodecanoyl-[acyl-carrier protein]: malonyl-CoA, EC 1.3.1.10, 2.3.1.85
   NADPH + H+ + (2E)-Dodecenoyl-[acp] => NADP + Dodecanoyl-ACP  (cytosol)

26. fatty-acyl-ACP hydrolase, EC 3.1.2.14, 3.1.2.-
   H2O + Decanoyl-ACP => H+ + Decanoate + ACP  (cytosol)

27. Decanoyl-[acyl-carrier protein]:malonyl-CoA, EC 1.3.1.10, 2.3.1.85
   NADPH + H+ + (2E)-Decenoyl-[acp] => NADP + Decanoyl-ACP  (cytosol)

28. butyryl-[acyl-carrier protein]:malonyl-[acyl-carrier-protein], EC 2.3.1.41, 2.3.1.85, 2.3.1.86, 2.3.1.179, 2.3.1.180
   H+ + Butyryl-ACP + Malonyl-acyl-carrierprotein- => CO2 + 3-Oxohexanoyl-[acp] + ACP  (cytosol)

29. (3R)-3-Hydroxyhexanoyl-[acyl-carrier-protein]:NADP+ oxidoreductase, EC 1.1.1.100, 2.3.1.85, 2.3.1.86
   NADPH + H+ + 3-Oxohexanoyl-[acp] => NADP + D-3-Hydroxyhexanoyl-[acp]  (cytosol)

30. (3R)-3-Hydroxybutanoyl-[acyl-carrier-protein] hydro-lyase, EC 2.3.1.85, 2.3.1.86, 4.2.1.58
   D-3-Hydroxyhexanoyl-[acp] <=> H2O + (2E)-Hexenoyl-[acp]  (cytosol)

31. Hexanoyl-[acyl-carrier protein]:malonyl-CoA, EC 1.3.1.9, 2.3.1.86
   NADH + H+ + (2E)-Hexenoyl-[acp] => NAD + Hexanoyl-ACP  (cytosol)

32. hexanoyl-[acyl-carrier protein]:malonyl-[acyl-carrier-protein], EC 2.3.1.41, 2.3.1.85, 2.3.1.86, 2.3.1.179, 2.3.1.180
   H+ + Hexanoyl-ACP + Malonyl-acyl-carrierprotein- => CO2 + 3-oxooctanoyl-acp + ACP  (cytosol)

33. (3R)-3-Hydroxyoctanoyl-[acyl-carrier-protein]:NADP+ oxidoreductase, EC 1.1.1.100, 2.3.1.85, 2.3.1.86
   NADPH + H+ + 3-oxooctanoyl-acp => NADP + (R)-3-Hydroxyoctanoyl-[acyl-carrier protein]  (cytosol)

34. (3R)-3-Hydroxybutanoyl-[acyl-carrier-protein] hydro-lyase, EC 2.3.1.85, 2.3.1.86, 4.2.1.58, 4.2.1.59, 4.2.1.61
   (R)-3-Hydroxyoctanoyl-[acyl-carrier protein] <=> H2O + (2E)-Octenoyl-[acp]  (cytosol)

35. Octanoyl-[acyl-carrier protein]:malonyl-CoA, EC 1.3.1.9, 2.3.1.86
   NADH + H+ + (2E)-Octenoyl-[acp] => NAD + Octanoyl-ACP  (cytosol)

36. fatty-acyl-ACP hydrolase, EC 3.1.2.14, 3.1.2.-
   H2O + Octanoyl-ACP => H+ + octanoate + ACP  (cytosol)

37. Octanoyl-[acyl-carrier protein]:malonyl-CoA, EC 1.3.1.10, 2.3.1.85
   NADPH + H+ + (2E)-Octenoyl-[acp] => NADP + Octanoyl-ACP  (cytosol)

38. Hexanoyl-[acyl-carrier protein]:oxoacyl- and enoyl-reducing and, EC 1.3.1.10, 2.3.1.85
   NADPH + H+ + (2E)-Hexenoyl-[acp] => NADP + Hexanoyl-ACP  (cytosol)

39. Acyl-[acyl-carrier-protein]:malonyl-[acyl-carrier-protein], EC 2.3.1.41, 2.3.1.85, 2.3.1.86, 2.3.1.179, 2.3.1.180
   H+ + Malonyl-acyl-carrierprotein- + Acetyl-ACP => CO2 + Acetoacetyl-ACP + ACP  (cytosol)

40. (3R)-3-Hydroxybutanoyl-[acyl-carrier protein]:NADP+ oxidoreductase, EC 1.1.1.100, 2.3.1.85, 2.3.1.86
   NADP + (R)-3-Hydroxybutanoyl-[acyl-carrier protein] <=> NADPH + H+ + Acetoacetyl-ACP  (cytosol)

41. (3R)-3-Hydroxybutanoyl-[acyl-carrier-protein] hydro-lyase, EC 4.2.1.58
   (R)-3-Hydroxybutanoyl-[acyl-carrier protein] <=> H2O + But-2-enoyl-[acyl-carrier protein]  (cytosol)

42. Butyryl-[acyl-carrier protein]:malonyl-CoA, EC 1.3.1.9, 2.3.1.86
   NADH + H+ + But-2-enoyl-[acyl-carrier protein] => NAD + Butyryl-ACP  (cytosol)

43. Butyryl-[acyl-carrier protein]:malonyl-CoA, EC 1.3.1.10
   NADPH + H+ + But-2-enoyl-[acyl-carrier protein] => NADP + Butyryl-ACP  (cytosol)

44. Oleoyl-[acyl-carrier-protein] hydrolase, EC 3.1.2.14
   H2O + Octadecenoyl-ACP => H+ + Oleate + ACP  (cytosol)

45. 3oxoacyl-acp reductase (c18:0), EC 1.1.1.100
   NADPH + H+ + 3-Oxostearoyl-[acp] => NADP + 3-Hydroxystearoyl-[acp]  (cytosol)

46. 3hydroxyacyl-acp dehydratase (c18:0), EC 4.2.1.-
   H2O + (2E)-Octadecenoyl-[acp] => 3-Hydroxystearoyl-[acp]  (cytosol)

47. rxn07579, EC 1.3.1.-
   NADH + H+ + (2E)-Octadecenoyl-[acp] => NAD + Stearoyl-[acyl-carrier protein]  (cytosol)

48. fatty-acyl-ACP hydrolase, EC 3.1.2.14
   H2O + Octadecanoyl-ACP => H+ + ocdca + ACP  (cytosol)